One subsystem of AGORA 1.03 Paenibacillus graminis C4D1M, a genome-scale metabolic model of Paenibacillus graminis C4D1M: 28 reactions and 22 genes.

- chorismate + L-glutamine -> 4-amino-4-deoxychorismate + L-glutamate(1-) in the cytosol. 4-amino-4-deoxychorismate synthase (EC 2.6.1.85), encoded by g.1267.peg.5954 or g.1267.peg.5954 or g.1267.peg.528.
- 4-amino-4-deoxychorismate -> 4-Aminobenzoate + H+ + pyruvate in the cytosol. 4-aminobenzoate synthase (EC 4.1.3.38), encoded by g.1267.peg.528.
- 2-Amino-4-hydroxy-6-hydroxymethyl-7,8-dihydropteridine + 4-Aminobenzoate -> Dihydropteroate + H2O in the cytosol. dihydropteroate synthase, encoded by g.1267.peg.5880.
- ATP + Dihydropteroate + L-glutamate(1-) -> ADP + 7,8-Dihydrofolate + H+ + phosphate in the cytosol. dihydrofolate synthase (EC 6.3.2.12, 6.3.2.17), encoded by g.1267.peg.494 and g.1267.peg.494.
- 7,8-Dihydrofolate + NADP+ <-> Folate + NADPH in the cytosol. dihydrofolate reductase, encoded by (g.1267.peg.5087 or g.1267.peg.5243) or (g.1267.peg.5232 or g.1267.peg.6776).
- 7,8-Dihydrofolate + H+ + NADPH <-> NADP+ + 5,6,7,8-Tetrahydrofolate in the cytosol. Dihydrofolate Reductase (EC 1.5.1.3), encoded by (g.1267.peg.5087 or g.1267.peg.5243) or (g.1267.peg.5232 or g.1267.peg.6776).
- ATP + L-glutamate(1-) + 5,6,7,8-Tetrahydrofolate -> ADP + H+ + phosphate + Tetrahydrofolyl-[Glu](2) in the cytosol. TetrahydrofolateL-glutamate gamma-ligase (ADP-forming) (EC 6.3.2.17), encoded by g.1267.peg.494 and g.1267.peg.494.
- ATP + Formate + 5,6,7,8-Tetrahydrofolate -> 10-Formyltetrahydrofolate + ADP + phosphate in the cytosol. Formate-Tetrahydrofolate Ligase, no gene assigned.
- 10-Formyltetrahydrofolate + ATP + 4 L-glutamate(1-) -> 10-formyltetrahydrofolate-[Glu](5) + ADP + 3 H2O + H+ + phosphate in the cytosol. Folylpolyglutamate Synthetase (10Fthf), encoded by g.1267.peg.494 and g.1267.peg.494.
- 10-Formyltetrahydrofolate + H2O -> Formate + H+ + 5,6,7,8-Tetrahydrofolate in the cytosol. formyltetrahydrofolate deformylase (EC 3.5.1.10), encoded by g.1267.peg.539 or g.1267.peg.5966.
- 5-Formiminotetrahydrofolate + L-glutamate(1-) <-> N-Formimidoyl-L-glutamate + H+ + 5,6,7,8-Tetrahydrofolate in the cytosol. Glutamate formiminotransferase (EC 2.1.2.5) @ Glutamate formyltransferase, encoded by g.1267.peg.3328.
- Glycine + NAD+ + 5,6,7,8-Tetrahydrofolate -> CO2 + 5,10-Methylenetetrahydrofolate + NADH + Ammonium in the cytosol. Glycine Cleavage System (EC 1.4.4.2, 1.8.1.4, 2.1.2.10), encoded by g.1267.peg.2115.
- 5-Methyltetrahydrofolate + NADP+ <-> 2 H+ + 5,10-Methylenetetrahydrofolate + NADPH in the cytosol. methylenetetrahydrofolate reductase NADPH2, encoded by g.1267.peg.5622.
- 5,10-Methylenetetrahydrofolate + NADP+ <-> 5,10-Methenyltetrahydrofolate + NADPH in the cytosol. Methylenetetrahydrofolate Dehydrogenase (NADP) (EC 1.5.1.5), encoded by g.1267.peg.4227 and g.1267.peg.4227.
- 5-formyltetrahydrofolate(2-) + H+ <-> H2O + 5,10-Methenyltetrahydrofolate in the cytosol. aminomethyltransferase, encoded by g.1267.peg.2115.
- H2O + 5,10-Methenyltetrahydrofolate <-> 10-Formyltetrahydrofolate + H+ in the cytosol. Methenyltetrahydrofolate Cyclohydrolase (EC 1.5.1.15, 3.5.4.9), encoded by g.1267.peg.4227 and g.1267.peg.4227.
- 5,10-Methylenetetrahydrofolate + NAD+ <-> 5,10-Methenyltetrahydrofolate + NADH in the cytosol. Methylenetetrahydrofolate Dehydrogenase (NAD) (EC 1.5.1.15), no gene assigned.
- 5-Methyltetrahydrofolate + NAD+ <-> 2 H+ + 5,10-Methylenetetrahydrofolate + NADH in the cytosol. 5-Methyltetrahydrofolate:NAD+ Oxidoreductase / Ec:1.5.1.20, encoded by g.1267.peg.5622.
- 2-Amino-4-hydroxy-6-hydroxymethyl-7,8-dihydropteridine diphosphate + 4-Aminobenzoate -> Dihydropteroate + Diphosphate in the cytosol. dihydropteroate synthase (EC 2.5.1.15), encoded by g.1267.peg.5880.
- 7,8-dihydroneopterin 3-triphosphate(4-) + 3 H2O -> Dihydroneopterin + 2 H+ + 3 phosphate in the cytosol. alkaline phosphatase (Dihydroneopterin) (EC 3.1.3.1), encoded by g.1267.peg.2144.
- Dihydroneopterin -> 2-Amino-4-hydroxy-6-hydroxymethyl-7,8-dihydropteridine + glycolaldehyde in the cytosol. dihydroneopterin aldolase, encoded by g.1267.peg.5762 or g.1267.peg.5969.
- 2-Amino-4-hydroxy-6-hydroxymethyl-7,8-dihydropteridine + ATP -> 2-Amino-4-hydroxy-6-hydroxymethyl-7,8-dihydropteridine diphosphate + AMP + H+ in the cytosol. 2-amino-4-hydroxy-6-hydroxymethyldihydropteridine diphosphokinase, encoded by g.1267.peg.770.
- 7,8-dihydroneopterin 3-triphosphate(4-) + H2O -> Dihydroneopterin monophosphate + H+ + Diphosphate in the cytosol. Dihydroneopterin triphosphate pyrophosphatase (EC 3.6.1.67), encoded by g.1267.peg.328.
- 5-formyltetrahydrofolate(2-) + ATP -> ADP + 5,10-Methenyltetrahydrofolate + phosphate in the cytosol. 5-Formethyltetrahydrofolate Cyclo-Ligase (EC 6.3.3.2), encoded by g.1267.peg.5711.
- GTP + H2O -> Formamidopyrimidine nucleoside triphosphate in the cytosol. GTP 7, 8-8, 9-Dihydrolase (EC 3.5.4.16), encoded by g.1267.peg.2174 or g.1267.peg.771.
- Formamidopyrimidine nucleoside triphosphate + H2O -> 2,5-Diaminopyrimidine nucleoside triphosphate + Formate + H+ in the cytosol. Formamidopyrimidine Nucleoside Triphosphate 7, 8-8, 9-Dihydrolase (EC 3.5.4.16), encoded by g.1267.peg.2174 or g.1267.peg.771.
- 2,5-Diaminopyrimidine nucleoside triphosphate -> 2,5-Diamino-6-(5-triphosphoryl-3,4-trihydroxy-2-oxopentyl)- amino-4-oxopyrimidine in the cytosol. GTP 7, 8-8, 9-Dihydrolase (EC 3.5.4.16), encoded by g.1267.peg.2174 or g.1267.peg.771.
- 7,8-dihydroneopterin 3-triphosphate(4-) + H2O -> 2,5-Diamino-6-(5-triphosphoryl-3,4-trihydroxy-2-oxopentyl)- amino-4-oxopyrimidine in the cytosol. 2-Amino-4-Hydroxy-6- (Erythro-1, 2, 3-Trihydroxypropyl) Dihydropteridine Triphosphate 7, 8-8, 9-Dihydrolase (EC 3.5.4.16), encoded by g.1267.peg.2174 or g.1267.peg.771.

Genes: g.1267.peg.528, g.1267.peg.5954, g.1267.peg.2144, g.1267.peg.5087, g.1267.peg.5243, g.1267.peg.5232, g.1267.peg.6776, g.1267.peg.494, g.1267.peg.5762, g.1267.peg.5969, g.1267.peg.5880, g.1267.peg.328, g.1267.peg.2115, g.1267.peg.5711, g.1267.peg.539, g.1267.peg.5966, g.1267.peg.3328, g.1267.peg.770, g.1267.peg.5622, g.1267.peg.4227, g.1267.peg.2174, g.1267.peg.771

Subsystem: Folate metabolism